Microbial metabolism in diverse environments - Paenibacillus sp. Y412MC10 (part 2 of 2)
KEGG pathway gym01120
Organism: Paenibacillus sp. Y412MC10 (Prokaryotes > Bacteria > Bacilli > Paenibacillus)
Derived from the reference map by orthology, which does not show that the pathway is active here.

[Further reactions]
* L-Glutamate <=> L-Glutamine. 2 L-Glutamate + NADP+ <=> L-Glutamine + 2-Oxoglutarate + NADPH + H+ (R00114, EC 1.4.1.13). Catalysed by glutamate synthase (NADPH) large chain: GYMC10_5354; glutamate synthase (NADPH) small chain: GYMC10_2407.
* 2-Oxoglutarate <=> Succinyl-CoA. 2-Oxoglutarate + CoA + NAD+ <=> Succinyl-CoA + CO2 + NADH + H+ (R08549, EC 1.2.1.105). Catalysed by 2-oxoglutarate dehydrogenase E1 component: GYMC10_4029; dihydrolipoyl dehydrogenase: GYMC10_2124, GYMC10_2404; 2-oxoglutarate dehydrogenase E2 component (dihydrolipoamide succinyltransferase): GYMC10_4028.
* L-Glutamate <=> L-Glutamyl-tRNA(Glu). tRNA(Glu) + L-Glutamate + ATP <=> L-Glutamyl-tRNA(Glu) + Diphosphate + AMP (R05578, EC 6.1.1.17). Catalysed by glutamyl-tRNA synthetase: GYMC10_4051.
* L-Glutamyl-tRNA(Glu) <=> (S)-4-Amino-5-oxopentanoate. L-Glutamyl-tRNA(Glu) + NADPH + H+ <=> (S)-4-Amino-5-oxopentanoate + tRNA(Glu) + NADP+ (R04109, EC 1.2.1.70). Catalysed by glutamyl-tRNA reductase: GYMC10_1516.
* (S)-4-Amino-5-oxopentanoate <=> 5-Aminolevulinate. 5-Aminolevulinate <=> (S)-4-Amino-5-oxopentanoate (R02272, EC 5.4.3.8). Catalysed by glutamate-1-semialdehyde 2,1-aminomutase: GYMC10_0882, GYMC10_1522.
* 5-Aminolevulinate <=> Porphobilinogen. 2 5-Aminolevulinate <=> Porphobilinogen + 2 H2O (R00036, EC 4.2.1.24). Catalysed by porphobilinogen synthase: GYMC10_1521.
* Porphobilinogen <=> Hydroxymethylbilane. 4 Porphobilinogen + H2O <=> Hydroxymethylbilane + 4 Ammonia (R00084, EC 2.5.1.61). Catalysed by hydroxymethylbilane synthase: GYMC10_1519.
* Hydroxymethylbilane <=> Uroporphyrinogen III. Hydroxymethylbilane <=> Uroporphyrinogen III + H2O (R03165, EC 4.2.1.75). Catalysed by uroporphyrinogen-III synthase: GYMC10_5980; uroporphyrinogen III methyltransferase / synthase: GYMC10_1520.
* Uroporphyrinogen III <=> Precorrin 2. 2 S-Adenosyl-L-methionine + Uroporphyrinogen III <=> 2 S-Adenosyl-L-homocysteine + Precorrin 2 (R03194, EC 2.1.1.107). Catalysed by uroporphyrin-III C-methyltransferase: GYMC10_2613; uroporphyrinogen III methyltransferase / synthase: GYMC10_1520.
* 3-Phospho-D-glycerate <=> 3-Phosphonooxypyruvate. 3-Phospho-D-glycerate + NAD+ <=> 3-Phosphonooxypyruvate + NADH + H+ (R01513, EC 1.1.1.95). Catalysed by D-3-phosphoglycerate dehydrogenase / 2-oxoglutarate reductase: GYMC10_2168, GYMC10_3582.
* Glycerone phosphate <=> Methylglyoxal. Glycerone phosphate <=> Methylglyoxal + Orthophosphate (R01016, EC 4.2.3.3). Catalysed by methylglyoxal synthase: GYMC10_2233.
* D-Ribose 5-phosphate <=> 5-Phospho-alpha-D-ribose 1-diphosphate. ATP + D-Ribose 5-phosphate <=> AMP + 5-Phospho-alpha-D-ribose 1-diphosphate (R01049, EC 2.7.6.1). Catalysed by ribose-phosphate pyrophosphokinase: GYMC10_0035, GYMC10_0153.
* L-Serine <=> O-Acetyl-L-serine. L-Serine + Acetyl-CoA <=> O-Acetyl-L-serine + CoA (R00586, EC 2.3.1.30). Catalysed by serine O-acetyltransferase: GYMC10_5771.
* Hydrogen sulfide + O-Acetyl-L-serine <=> Acetate + L-Cysteine. O-Acetyl-L-serine + Hydrogen sulfide <=> L-Cysteine + Acetate (R00897, EC 2.5.1.47). Catalysed by cysteine synthase: GYMC10_0062, GYMC10_6038.
* L-Serine <=> 5,10-Methylenetetrahydromethanopterin. L-Serine + 5,6,7,8-Tetrahydromethanopterin <=> 5,10-Methylenetetrahydromethanopterin + Glycine + H2O (R09099, EC 2.1.2.1). Catalysed by glycine hydroxymethyltransferase: GYMC10_5917.
* 2-Phospho-D-glycerate <=> 3-Phospho-D-glycerate (R01518, EC 5.4.2.11, 5.4.2.12). Catalysed by 2,3-bisphosphoglycerate-dependent phosphoglycerate mutase: GYMC10_1110, GYMC10_3623, GYMC10_4310; 2,3-bisphosphoglycerate-independent phosphoglycerate mutase: GYMC10_0201.
* alpha-D-Glucose 6-phosphate <=> beta-D-Fructose 6-phosphate (R02740, EC 5.3.1.9). Catalysed by glucose-6-phosphate isomerase: GYMC10_5209.
* 4-Hydroxybenzoate <=> Phenol. 4-Hydroxybenzoate <=> Phenol + CO2 (R01238, EC 4.1.1.61). Catalysed by flavin prenyltransferase: GYMC10_2202.
* 2,3-Dihydroxytoluene <=> 2-Hydroxy-6-keto-2,4-heptadienoate. 2,3-Dihydroxytoluene + Oxygen <=> 2-Hydroxy-6-keto-2,4-heptadienoate (R04089, EC 1.13.11.2). Catalysed by catechol 2,3-dioxygenase: GYMC10_5168.
* S-(Hydroxymethyl)glutathione <=> S-Formylglutathione. S-(Hydroxymethyl)glutathione + NAD+ <=> S-Formylglutathione + NADH + H+ (R06983, EC 1.1.1.284). Catalysed by S-(hydroxymethyl)glutathione dehydrogenase / alcohol dehydrogenase: GYMC10_2482, GYMC10_4710.
* D-Gluconic acid <=> 6-Phospho-D-gluconate. ATP + D-Gluconic acid <=> ADP + 6-Phospho-D-gluconate (R01737, EC 2.7.1.12). Catalysed by gluconokinase: GYMC10_6344.
* D-Gluconic acid <=> 2-Keto-D-gluconic acid. D-Gluconic acid + FAD <=> 2-Keto-D-gluconic acid + FADH2 (R01741, EC 1.1.99.3). Catalysed by gluconate 2-dehydrogenase alpha chain: GYMC10_2888; gluconate 2-dehydrogenase gamma chain: GYMC10_2887.
* 2-Dehydro-3-deoxy-D-gluconate <=> (4S)-4,6-Dihydroxy-2,5-dioxohexanoate. 2-Dehydro-3-deoxy-D-gluconate + NAD+ <=> (4S)-4,6-Dihydroxy-2,5-dioxohexanoate + NADH + H+ (R01542, EC 1.1.1.127). Catalysed by 2-dehydro-3-deoxy-D-gluconate 5-dehydrogenase: GYMC10_1629.
* L-Aspartate 4-semialdehyde <=> (2S,4S)-4-Hydroxy-2,3,4,5-tetrahydrodipicolinate. L-Aspartate 4-semialdehyde + Pyruvate <=> (2S,4S)-4-Hydroxy-2,3,4,5-tetrahydrodipicolinate + H2O (R10147, EC 4.3.3.7). Catalysed by 4-hydroxy-tetrahydrodipicolinate synthase: GYMC10_3014, GYMC10_3376, GYMC10_3581, GYMC10_3708, GYMC10_4129.
* Ectoine <=> 5-Hydroxyectoine. Ectoine + 2-Oxoglutarate + Oxygen <=> 5-Hydroxyectoine + Succinate + CO2 (R08050, EC 1.14.11.55). Catalysed by ectoine hydroxylase: GYMC10_5662.
* 3-Hydroxypimeloyl-CoA <=> 3-Oxopimeloyl-CoA. 3-Hydroxypimeloyl-CoA + NAD+ <=> 3-Oxopimeloyl-CoA + NADH + H+ (R05305, EC 1.1.1.35). Catalysed by 3-hydroxyacyl-CoA dehydrogenase: GYMC10_0260.
* 3-Oxopimeloyl-CoA <=> Glutaryl-CoA. 3-Oxopimeloyl-CoA + CoA <=> Glutaryl-CoA + Acetyl-CoA (R05586, EC 2.3.1.16). Catalysed by acetyl-CoA acyltransferase: GYMC10_0261.
* Urea <=> HCO3- + Ammonia. Urea + 2 H2O <=> HCO3- + 2 Ammonia (R13420, EC 3.5.1.5). Catalysed by urease subunit alpha: GYMC10_2929; urease subunit gamma/beta: GYMC10_2930.
* Ammonia <=> L-Glutamine. ATP + L-Glutamate + Ammonia <=> ADP + Orthophosphate + L-Glutamine (R00253, EC 6.3.1.2). Catalysed by glutamine synthetase: GYMC10_2361, GYMC10_5083.
* Acrylic acid <=> Acrylamide. Acrylic acid + Ammonia <=> Acrylamide + H2O (R05551, EC 3.5.1.4). Catalysed by amidase: GYMC10_2984, GYMC10_3900, GYMC10_6044.
* 3'-Phosphoadenylyl sulfate <=> Adenylyl sulfate. 3'-Phosphoadenylyl sulfate + H2O <=> Adenylyl sulfate + Orthophosphate (R00508, EC 3.1.3.7). Catalysed by bifunctional oligoribonuclease and PAP phosphatase NrnA: GYMC10_4141.
* O-Succinyl-L-homoserine + Hydrogen sulfide <=> L-Homocysteine + Succinate (R01288, EC 2.5.1.48). Catalysed by cystathionine gamma-synthase: GYMC10_5105.
* Thiosulfate <=> Sulfite. Thiosulfate + Cyanide ion <=> Sulfite + Thiocyanate (R01931, EC 2.8.1.1). Catalysed by thiosulfate/3-mercaptopyruvate sulfurtransferase: GYMC10_4983, GYMC10_5031.
* D-Glucose 1-phosphate <=> UDP-glucose. UTP + D-Glucose 1-phosphate <=> Diphosphate + UDP-glucose (R00289, EC 2.7.7.9). Catalysed by UTP--glucose-1-phosphate uridylyltransferase: GYMC10_5341, GYMC10_5819.
* Ethanol <=> Acetaldehyde. Ethanol + NADP+ <=> Acetaldehyde + NADPH + H+ (R00746, EC 1.1.1.2). Catalysed by alcohol dehydrogenase (NADP+): GYMC10_3458.
* Ethanol <=> Acetaldehyde. Ethanol + NAD+ <=> Acetaldehyde + NADH + H+ (R00754, EC 1.1.1.1). Catalysed by S-(hydroxymethyl)glutathione dehydrogenase / alcohol dehydrogenase: GYMC10_2482, GYMC10_4710; acetaldehyde dehydrogenase / alcohol dehydrogenase: GYMC10_2063.
* D-Fructose 1-phosphate <=> Glycerone phosphate. D-Fructose 1-phosphate <=> Glycerone phosphate + D-Glyceraldehyde (R02568, EC 4.1.2.13). Catalysed by fructose-bisphosphate aldolase, class II: GYMC10_0127.
* D-Glucose 1-phosphate <=> alpha-D-Glucose. D-Glucose 1-phosphate + H2O <=> alpha-D-Glucose + Orthophosphate (R00947, EC 3.1.3.10). Catalysed by glucose-1-phosphatase: GYMC10_3769.
* alpha-D-Glucose <=> beta-D-Glucose (R01602, EC 5.1.3.3). Catalysed by aldose 1-epimerase: GYMC10_1294, GYMC10_4289, GYMC10_4785, GYMC10_5484.
* beta-D-Glucose <=> beta-D-Glucose 6-phosphate. ATP + beta-D-Glucose <=> ADP + beta-D-Glucose 6-phosphate (R01600, EC 2.7.1.2). Catalysed by glucokinase: GYMC10_0179, GYMC10_1396, GYMC10_3930.
* alpha-D-Glucose <=> alpha-D-Glucose 6-phosphate. ATP + alpha-D-Glucose <=> ADP + alpha-D-Glucose 6-phosphate (R01786, EC 2.7.1.2). Catalysed by glucokinase: GYMC10_0179, GYMC10_1396, GYMC10_3930.
* D-Glucose 1-phosphate <=> alpha-D-Glucose 6-phosphate (R00959, EC 5.4.2.2). Catalysed by phosphoglucomutase: GYMC10_0581, GYMC10_5894.
* Butanal <=> Butanoyl-CoA. Butanal + CoA + NAD+ <=> Butanoyl-CoA + NADH + H+ (R01172, EC 1.2.1.10). Catalysed by acetaldehyde dehydrogenase / alcohol dehydrogenase: GYMC10_2063.
* Butanoyl-CoA <=> Crotonoyl-CoA. Butanoyl-CoA + NAD+ <=> Crotonoyl-CoA + NADH + H+ (R01171, EC 1.3.1.44). Catalysed by enoyl-[acyl-carrier protein] reductase / trans-2-enoyl-CoA reductase (NAD+): GYMC10_5005.
* myo-Inositol <=> 2,4,6/3,5-Pentahydroxycyclohexanone. myo-Inositol + NAD+ <=> 2,4,6/3,5-Pentahydroxycyclohexanone + NADH + H+ (R01183, EC 1.1.1.18). Catalysed by myo-inositol 2-dehydrogenase / D-chiro-inositol 1-dehydrogenase: GYMC10_1980, GYMC10_3672, GYMC10_4298.
* 2,4,6/3,5-Pentahydroxycyclohexanone <=> 3D-3,5/4-Trihydroxycyclohexane-1,2-dione. 2,4,6/3,5-Pentahydroxycyclohexanone <=> 3D-3,5/4-Trihydroxycyclohexane-1,2-dione + H2O (R02782, EC 4.2.1.44). Catalysed by inosose dehydratase: GYMC10_3675.
* 3D-3,5/4-Trihydroxycyclohexane-1,2-dione <=> 5-Deoxy-D-glucuronate. 3D-3,5/4-Trihydroxycyclohexane-1,2-dione + H2O <=> 5-Deoxy-D-glucuronate (R08603, EC 3.7.1.22). Catalysed by 3D-(3,5/4)-trihydroxycyclohexane-1,2-dione acylhydrolase (decyclizing): GYMC10_3676.
* 5-Deoxy-D-glucuronate <=> 2-Deoxy-5-keto-D-gluconic acid (R08503, EC 5.3.1.30). Catalysed by 5-deoxy-glucuronate isomerase: GYMC10_3671.
* 2-Deoxy-5-keto-D-gluconic acid <=> 2-Deoxy-5-keto-D-gluconic acid 6-phosphate. 2-Deoxy-5-keto-D-gluconic acid + ATP <=> 2-Deoxy-5-keto-D-gluconic acid 6-phosphate + ADP (R05661, EC 2.7.1.92). Catalysed by 5-dehydro-2-deoxygluconokinase: GYMC10_3674.
* Benzoyl phosphate <=> Benzoate. Benzoyl phosphate + H2O <=> Benzoate + Orthophosphate (R01421, EC 3.6.1.7). Catalysed by acylphosphatase: GYMC10_4518.
* D-Glucuronate <=> D-Fructuronate (R01482, EC 5.3.1.12). Catalysed by glucuronate isomerase: GYMC10_4123, GYMC10_6102.
* L-Homoserine <=> O-Phospho-L-homoserine. ATP + L-Homoserine <=> ADP + O-Phospho-L-homoserine (R01771, EC 2.7.1.39). Catalysed by homoserine kinase: GYMC10_1552.
* O-Phospho-L-homoserine <=> L-Threonine. O-Phospho-L-homoserine + H2O <=> L-Threonine + Orthophosphate (R01466, EC 4.2.3.1). Catalysed by threonine synthase: GYMC10_1551.
* L-Homoserine <=> L-Aspartate 4-semialdehyde. L-Homoserine + NAD+ <=> L-Aspartate 4-semialdehyde + NADH + H+ (R01773, EC 1.1.1.3). Catalysed by homoserine dehydrogenase: GYMC10_1550.
* L-Homoserine <=> L-Aspartate 4-semialdehyde. L-Homoserine + NADP+ <=> L-Aspartate 4-semialdehyde + NADPH + H+ (R01775, EC 1.1.1.3). Catalysed by homoserine dehydrogenase: GYMC10_1550.
* L-Homoserine <=> O-Succinyl-L-homoserine. Succinyl-CoA + L-Homoserine <=> CoA + O-Succinyl-L-homoserine (R01777, EC 2.3.1.46). Catalysed by homoserine O-acetyltransferase/O-succinyltransferase: GYMC10_3441; homoserine O-succinyltransferase/O-acetyltransferase: GYMC10_5106.
* Pectin <=> Pectate. Pectin + n H2O <=> n Methanol + Pectate (R02362, EC 3.1.1.11). Catalysed by pectinesterase: GYMC10_2825, GYMC10_3013.
* Pectate <=> 4-(4-Deoxy-alpha-D-gluc-4-enuronosyl)-D-galacturonate. Pectate <=> 4-(4-Deoxy-alpha-D-gluc-4-enuronosyl)-D-galacturonate + Pectate (R02361, EC 4.2.2.2). Catalysed by pectate lyase: GYMC10_0283, GYMC10_3035, GYMC10_3050.
* 4-(4-Deoxy-alpha-D-gluc-4-enuronosyl)-D-galacturonate <=> 5-Dehydro-4-deoxy-D-glucuronate. 4-(4-Deoxy-alpha-D-gluc-4-enuronosyl)-D-galacturonate <=> 2 5-Dehydro-4-deoxy-D-glucuronate (R04382, EC 4.2.2.6). Catalysed by oligogalacturonide lyase: GYMC10_0111.
* L-Rhamnose <=> L-Rhamnulose (R02437, EC 5.3.1.14). Catalysed by L-rhamnose isomerase: GYMC10_3951.
* L-Rhamnulose <=> L-Rhamnulose 1-phosphate. ATP + L-Rhamnulose <=> ADP + L-Rhamnulose 1-phosphate (R03014, EC 2.7.1.5). Catalysed by rhamnulokinase: GYMC10_3922, GYMC10_3950.
* (S)-Lactate <=> Pyruvate. (S)-Lactate + NAD+ <=> Pyruvate + NADH + H+ (R00703, EC 1.1.1.27). Catalysed by L-lactate dehydrogenase: GYMC10_3602.
* 4-Hydroxyphenylacetate <=> 3,4-Dihydroxyphenylacetate. 4-Hydroxyphenylacetate + Oxygen + NADH + H+ <=> 3,4-Dihydroxyphenylacetate + NAD+ + H2O (R02698, EC 1.14.14.9). Catalysed by 4-hydroxyphenylacetate 3-monooxygenase: GYMC10_2686.
* LL-2,6-Diaminoheptanedioate <=> meso-2,6-Diaminoheptanedioate (R02735, EC 5.1.1.7). Catalysed by diaminopimelate epimerase: GYMC10_1942.
* meso-2,6-Diaminoheptanedioate <=> L-Lysine. meso-2,6-Diaminoheptanedioate <=> L-Lysine + CO2 (R00451, EC 4.1.1.20). Catalysed by diaminopimelate decarboxylase: GYMC10_2147.
* L-Fucose <=> L-Fuculose (R03163, EC 5.3.1.25, 5.3.1.3). Catalysed by L-fucose/D-arabinose isomerase: GYMC10_3790, GYMC10_3924.
* L-Fuculose 1-phosphate <=> (S)-Lactaldehyde + Glycerone phosphate. L-Fuculose 1-phosphate <=> Glycerone phosphate + (S)-Lactaldehyde (R02262, EC 4.1.2.17). Catalysed by L-fuculose-phosphate aldolase: GYMC10_2853, GYMC10_3923.
* D-Fructose <=> D-Fructose 1-phosphate. Protein N(pi)-phospho-L-histidine + D-Fructose <=> Protein histidine + D-Fructose 1-phosphate (R03232, EC 2.7.1.202). Catalysed by fructose PTS system EIIBC or EIIC component: GYMC10_5052.
* D-Allose 6-phosphate <=> D-Allulose 6-phosphate (R09030, EC 5.3.1.6). Catalysed by ribose 5-phosphate isomerase B: GYMC10_5919.
* 7-Methyl-3-oxo-6-octenoyl-CoA <=> 5-Methylhex-4-enoyl-CoA + Acetyl-CoA. 7-Methyl-3-oxo-6-octenoyl-CoA + CoA <=> 5-Methylhex-4-enoyl-CoA + Acetyl-CoA (R08091, EC 2.3.1.16). Catalysed by acetyl-CoA acyltransferase: GYMC10_0261.
* 5-Methyl-3-oxo-4-hexenoyl-CoA <=> 3-Methylcrotonyl-CoA. 5-Methyl-3-oxo-4-hexenoyl-CoA + CoA <=> 3-Methylcrotonyl-CoA + Acetyl-CoA (R08095, EC 2.3.1.16). Catalysed by acetyl-CoA acyltransferase: GYMC10_0261.
* 2-Aminoethylphosphonate <=> Phosphonoacetaldehyde. 2-Aminoethylphosphonate + Pyruvate <=> Phosphonoacetaldehyde + L-Alanine (R04152, EC 2.6.1.37). Catalysed by 2-aminoethylphosphonate-pyruvate transaminase: GYMC10_0243.
* O-Phospho-L-serine <=> 3-Phosphonooxypyruvate. O-Phospho-L-serine + 2-Oxoglutarate <=> 3-Phosphonooxypyruvate + L-Glutamate (R04173, EC 2.6.1.52). Catalysed by phosphoserine aminotransferase: GYMC10_5076.
* 2,3,4,5-Tetrahydrodipicolinate <=> (2S,4S)-4-Hydroxy-2,3,4,5-tetrahydrodipicolinate. 2,3,4,5-Tetrahydrodipicolinate + NAD+ + H2O <=> (2S,4S)-4-Hydroxy-2,3,4,5-tetrahydrodipicolinate + NADH + H+ (R04198, EC 1.17.1.8). Catalysed by 4-hydroxy-tetrahydrodipicolinate reductase: GYMC10_2232.
* 2,3,4,5-Tetrahydrodipicolinate <=> (2S,4S)-4-Hydroxy-2,3,4,5-tetrahydrodipicolinate. 2,3,4,5-Tetrahydrodipicolinate + NADP+ + H2O <=> (2S,4S)-4-Hydroxy-2,3,4,5-tetrahydrodipicolinate + NADPH + H+ (R04199, EC 1.17.1.8). Catalysed by 4-hydroxy-tetrahydrodipicolinate reductase: GYMC10_2232.
* N-Succinyl-LL-2,6-diaminoheptanedioate <=> N-Succinyl-2-L-amino-6-oxoheptanedioate. N-Succinyl-LL-2,6-diaminoheptanedioate + 2-Oxoglutarate <=> N-Succinyl-2-L-amino-6-oxoheptanedioate + L-Glutamate (R04475, EC 2.6.1.17). Catalysed by acetylornithine/N-succinyldiaminopimelate aminotransferase: GYMC10_5850.
* 3-Sulfocatechol <=> 2-Hydroxymuconate. 3-Sulfocatechol + Oxygen + H2O <=> 2-Hydroxymuconate + Sulfite (R07795, EC 1.13.11.2). Catalysed by catechol 2,3-dioxygenase: GYMC10_5168.
* Parathion <=> Paraoxon. Parathion + [Reduced NADPH---hemoprotein reductase] + Oxygen <=> Paraoxon + [Oxidized NADPH---hemoprotein reductase] + Sulfur + H2O (R05259, EC 1.14.14.1). Catalysed by cytochrome P450 / NADPH-cytochrome P450 reductase: GYMC10_2763.
* Chloroacetaldehyde <=> Chloroacetic acid. Chloroacetaldehyde + NAD+ + H2O <=> Chloroacetic acid + NADH + H+ (R05286, EC 1.2.1.3). Catalysed by aldehyde dehydrogenase (NAD+): GYMC10_5434.
* Chloroacetic acid <=> Glycolate. Chloroacetic acid + H2O <=> Glycolate + Hydrochloric acid (R05287, EC 3.8.1.2). Catalysed by 2-haloacid dehalogenase: GYMC10_3739.
* trans-3-Chloro-2-propene-1-ol <=> trans-3-Chloroallyl aldehyde. trans-3-Chloro-2-propene-1-ol + NAD+ <=> trans-3-Chloroallyl aldehyde + NADH + H+ (R05233, EC 1.1.1.1). Catalysed by S-(hydroxymethyl)glutathione dehydrogenase / alcohol dehydrogenase: GYMC10_2482, GYMC10_4710; acetaldehyde dehydrogenase / alcohol dehydrogenase: GYMC10_2063.
* trans-3-Chloroallyl aldehyde <=> trans-3-Chloroacrylic acid. trans-3-Chloroallyl aldehyde + H2O <=> trans-3-Chloroacrylic acid + 2 H+ (R05237, EC 1.2.1.3). Catalysed by aldehyde dehydrogenase (NAD+): GYMC10_5434.
* cis-3-Chloro-2-propene-1-ol <=> cis-3-Chloroallyl aldehyde. cis-3-Chloro-2-propene-1-ol + NAD+ <=> cis-3-Chloroallyl aldehyde + NADH + H+ (R05234, EC 1.1.1.1). Catalysed by S-(hydroxymethyl)glutathione dehydrogenase / alcohol dehydrogenase: GYMC10_2482, GYMC10_4710; acetaldehyde dehydrogenase / alcohol dehydrogenase: GYMC10_2063.
* cis-3-Chloroallyl aldehyde <=> cis-3-Chloroacrylic acid. cis-3-Chloroallyl aldehyde + H2O <=> cis-3-Chloroacrylic acid + 2 H+ (R05238, EC 1.2.1.3). Catalysed by aldehyde dehydrogenase (NAD+): GYMC10_5434.
* 3-Vinylcatechol <=> 2-Hydroxy-6-oxoocta-2,4,7-trienoate. 3-Vinylcatechol + Oxygen <=> 2-Hydroxy-6-oxoocta-2,4,7-trienoate (R05404, EC 1.13.11.2). Catalysed by catechol 2,3-dioxygenase: GYMC10_5168.
* Benzoylacetyl-CoA <=> Benzoyl-CoA. Benzoylacetyl-CoA + CoA <=> Benzoyl-CoA + Acetyl-CoA (R05506, EC 2.3.1.16). Catalysed by acetyl-CoA acyltransferase: GYMC10_0261.
* 4-Chlorocatechol <=> 5-Chloro-2-hydroxymuconic semialdehyde. 4-Chlorocatechol + Oxygen <=> 5-Chloro-2-hydroxymuconic semialdehyde (R05406, EC 1.13.11.2). Catalysed by catechol 2,3-dioxygenase: GYMC10_5168.
* D-Mannonate <=> 2-Dehydro-3-deoxy-D-gluconate. D-Mannonate <=> 2-Dehydro-3-deoxy-D-gluconate + H2O (R05606, EC 4.2.1.8). Catalysed by mannonate dehydratase: GYMC10_6104.
* 1-Hydroxymethylnaphthalene <=> 1-Naphthaldehyde. 1-Hydroxymethylnaphthalene + NAD+ <=> 1-Naphthaldehyde + NADH + H+ (R06917, EC 1.1.1.1). Catalysed by S-(hydroxymethyl)glutathione dehydrogenase / alcohol dehydrogenase: GYMC10_2482, GYMC10_4710; acetaldehyde dehydrogenase / alcohol dehydrogenase: GYMC10_2063.
* (2-Naphthyl)methanol <=> 2-Naphthaldehyde. (2-Naphthyl)methanol + NAD+ <=> 2-Naphthaldehyde + NADH + H+ (R06927, EC 1.1.1.1). Catalysed by S-(hydroxymethyl)glutathione dehydrogenase / alcohol dehydrogenase: GYMC10_2482, GYMC10_4710; acetaldehyde dehydrogenase / alcohol dehydrogenase: GYMC10_2063.
* 2-Phenylacetamide <=> Phenylacetic acid. 2-Phenylacetamide + H2O <=> Phenylacetic acid + Ammonia (R02540, EC 3.5.1.4). Catalysed by amidase: GYMC10_2984, GYMC10_3900, GYMC10_6044.
* Benzamide <=> Benzoate. Benzamide + H2O <=> Benzoate + Ammonia (R05590, EC 3.5.1.4). Catalysed by amidase: GYMC10_2984, GYMC10_3900, GYMC10_6044.
* Trinitrotoluene <=> 4-Hydroxylamino-2,6-dinitrotoluene. Trinitrotoluene + 2 NADPH + 2 H+ <=> 4-Hydroxylamino-2,6-dinitrotoluene + 2 NADP+ + H2O (R08014, EC 1.-.-.-). Catalysed by N-ethylmaleimide reductase: GYMC10_3061.
* 2,4-Diamino-6-nitrotoluene <=> 2,4-Diamino-6-hydroxylaminotoluene (R08034, EC 1.2.7.1). Catalysed by pyruvate ferredoxin oxidoreductase alpha subunit: GYMC10_1001; pyruvate ferredoxin oxidoreductase gamma subunit: GYMC10_1000.
* Trinitrotoluene <=> 4-Hydroxylamino-2,6-dinitrotoluene. Trinitrotoluene + 2 NADH + 2 H+ <=> 4-Hydroxylamino-2,6-dinitrotoluene + 2 NAD+ + H2O (R08017, EC 1.-.-.-). Catalysed by N-ethylmaleimide reductase: GYMC10_3061.
* Trinitrotoluene <=> 2-Hydroxylamino-4,6-dinitrotoluene. Trinitrotoluene + 2 NADH + 2 H+ <=> 2-Hydroxylamino-4,6-dinitrotoluene + 2 NAD+ + H2O (R08042, EC 1.-.-.-). Catalysed by N-ethylmaleimide reductase: GYMC10_3061.
* L-Fucono-1,5-lactone <=> L-Fuconate. L-Fucono-1,5-lactone + H2O <=> L-Fuconate (R10689, EC 3.1.1.120). Catalysed by L-fucono-1,5-lactonase: GYMC10_4819.
* 1D-chiro-Inositol <=> 1-Keto-D-chiro-inositol. 1D-chiro-Inositol + NAD+ <=> 1-Keto-D-chiro-inositol + NADH + H+ (R09951, EC 1.1.1.369). Catalysed by myo-inositol 2-dehydrogenase / D-chiro-inositol 1-dehydrogenase: GYMC10_1980, GYMC10_3672, GYMC10_4298.
* scyllo-Inositol <=> 2,4,6/3,5-Pentahydroxycyclohexanone. scyllo-Inositol + NADP+ <=> 2,4,6/3,5-Pentahydroxycyclohexanone + NADPH + H+ (R09954, EC 1.1.1.-). Catalysed by scyllo-inositol 2-dehydrogenase (NADP+): GYMC10_1249.
* Methanesulfonic acid <=> Sulfite. Methanesulfonic acid + Reduced FMN + Oxygen <=> FMN + Sulfite + H2O + Formaldehyde (R10206, EC 1.14.14.34, 1.14.14.5). Catalysed by FMN reductase: GYMC10_0654, GYMC10_3089; alkanesulfonate monooxygenase: GYMC10_1063.
* 3,24-Dioxocholest-4-en-26-oyl-CoA <=> 3-Oxochol-4-en-24-oyl-CoA. 3,24-Dioxocholest-4-en-26-oyl-CoA + CoA <=> 3-Oxochol-4-en-24-oyl-CoA + Propanoyl-CoA (R13467, EC 2.3.1.16). Catalysed by acetyl-CoA acyltransferase: GYMC10_0261.
* 3,22-Dioxochol-4-en-24-oyl-CoA <=> 3-Oxopregnene-20-carboxyl-CoA. 3,22-Dioxochol-4-en-24-oyl-CoA + CoA <=> 3-Oxopregnene-20-carboxyl-CoA + Acetyl-CoA (R13471, EC 2.3.1.16). Catalysed by acetyl-CoA acyltransferase: GYMC10_0261.
* 3-[(3aS,4S,5R,7aS)-5-Hydroxy-7a-methyl-1-oxooctahydro-1H-inden-4-yl]-3-oxopropanoyl-CoA <=> (3aS,4S,5R,7aS)-5-Hydroxy-7a-methyl-1-oxooctahydro-1H-indene-4-carboxyl-CoA + Acetyl-CoA. 3-[(3aS,4S,5R,7aS)-5-Hydroxy-7a-methyl-1-oxooctahydro-1H-inden-4-yl]-3-oxopropanoyl-CoA + CoA <=> (3aS,4S,5R,7aS)-5-Hydroxy-7a-methyl-1-oxooctahydro-1H-indene-4-carboxyl-CoA + Acetyl-CoA (R13479, EC 2.3.1.16). Catalysed by acetyl-CoA acyltransferase: GYMC10_0261.
* 9-Carboxy-6-methyl-3,7-dioxononanoyl-CoA <=> 7-Carboxy-4-methyl-5-oxoheptanoyl-CoA. 9-Carboxy-6-methyl-3,7-dioxononanoyl-CoA + CoA <=> 7-Carboxy-4-methyl-5-oxoheptanoyl-CoA + Acetyl-CoA (R13483, EC 2.3.1.16). Catalysed by acetyl-CoA acyltransferase: GYMC10_0261.

[Other genes on the map]
* GYMC10_1631: 4-deoxy-L-threo-5-hexosulose-uronate ketol-isomerase [K01815; EC 5.3.1.17]
* GYMC10_3921: RbsD or FucU transport [K02431; EC 5.1.3.29]
* GYMC10_2190: ferredoxin [K04755]
* GYMC10_1677: Cupin 2 conserved barrel domain protein [K26933; EC 4.2.99.25]

[Modules complete in this genome]
* Ectoine biosynthesis, aspartate => ectoine (M00033)
* Formaldehyde assimilation, ribulose monophosphate pathway (M00345)
* Pentose phosphate pathway, oxidative phase, glucose-6P => ribulose-5P (M00006)
* Assimilatory nitrate reduction, nitrate => ammonia (M00531)
* Galacturonate degradation, bacteria, galacturonate => pyruvate + glyceraldehyde-3P (M00631)
* Phosphate acetyltransferase-acetate kinase pathway, acetyl-CoA => acetate (M00579)
* Pentose phosphate pathway, archaea, fructose-6P => ribose-5P (M00580)
* CAM (Crassulacean acid metabolism), dark (M00168)
